One subsystem of Generic genome-scale metabolic model of Homo sapiens (saracardoso/Metabolic_Models), a genome-scale metabolic model of Homo sapiens: 8 reactions and 205 genes.

- [protein]-omega-N-(ADP-D-ribosyl)-L-arginine + H2O => [protein]-L-arginine + ADP-ribose in the cytosol. HMR_7624 (EC 3.2.2.19), encoded by ADPRH. KEGG R07626; MetaNetX MNXR111228.
- [protein]-L-arginine + H2O => [protein]-L-citrulline + NH4+ in the cytosol. HMR_7622 (EC 3.5.3.15), encoded by PADI2 or PADI3 or PADI1 or PADI4 or PADI6. KEGG R02621; MetaNetX MNXR107622.
- [protein]-L-citrulline + H2O => [protein] + citrulline in the cytosol. HMR_9735, no gene assigned.
- [protein] + asparagine => [protein]-L-asparagine + H2O in the cytosol. HMR_7282, no gene assigned.
- [protein] + arginine => [protein]-L-arginine + H2O in the cytosol. HMR_7621, no gene assigned.
- H2O + N(omega)-(ADP-D-ribosyl)-L-arginine => ADP-ribose + arginine in the cytosol. HMR_7626 (EC 3.2.2.19), encoded by ADPRH. KEGG R01886; MetaNetX MNXR107218.
- [protein]-L-tyrosine + ATP => [protein]-tyrosine-phosphate + ADP + H+ in the cytosol. HMR_7617 (EC 2.7.10.1, 2.7.10.2, 2.7.12.1, 2.7.12.2), encoded by (ERBB2 and EGFR) or (MAP2K2 and MAP2K1) or (PTK2B and EPHA1 and LCK) or (FLT4 and KDR) or FGR or MATK or DYRK4 or BTK or FYN or CLK1 or INSRR or MUSK or MAP2K3 or EPHA3 or ROS1 or STYK1 or TNK2 or LTK or ERBB3 or MAP2K4 or TIE1 or FGFR2 or FGFR3 or TESK2 or EPHA8 or TXK or MAP2K7 or FGFR1 or EPHA6 or TYRO3 or JAK2 or ABL1 or PTK6 or HCK or BMX or FLT1 or CSK or DYRK1B or TYK2 or JAK3 or MET or EPHB6 or TESK1 or MAP2K6 or FRK or PTK7 or TTK or CLK4 or ITK or PDGFRB or ZAP70 or EPHA4 or TEK or FLT3 or SRMS or DYRK2 or EPHB2 or PDGFRA or EPHA7 or TEC or BLK or MAP2K5 or IGF1R or NTRK3 or LMTK3 or EPHA2 or ABL2 or DYRK3 or EPHA5 or NTRK2 or FER or MERTK or EPHB1 or KIT or DYRK1A or FGFR4 or JAK1 or DDR2 or RYK or MST1R or LMTK2 or SYK or RET or AXL or SPRYD3 or PBK or ROR2 or PTK2 or ALK or INSR or PEAK1 or TNK1 or YES1 or CLK2 or ERBB4 or CLK3 or FES or CSF1R or EPHB3 or EPHA10 or ROR1 or EPHB4 or SRC or NTRK1 or DDR1 or INSL3 or LYN or PRAG1. KEGG R02584; MetaNetX MNXR107595.
- [protein]-tyrosine-phosphate + H2O => [protein]-L-tyrosine + Pi in the cytosol. HMR_7618 (EC 3.1.3.48), encoded by PTPRN or PTPRU or EYA2 or PTPN3 or PTPN21 or PTPN18 or PTPN23 or CDC14A or DUSP13B or PTPRH or PTPRC or CDC14B or DUSP12 or SSH1 or PTPN4 or MTMR3 or CDKN3 or CDC25B or EYA1 or PTPRS or PTPRZ1 or DUSP3 or PTPMT1 or PTPN5 or DUSP16 or PTPN6 or PTP4A1 or EYA4 or EPM2A or DUSP22 or DNAJC6 or DUSP1 or DUSP4 or PTPRB or PTPN12 or STYXL1 or DUSP9 or PTPRE or PTPRA or DUSP26 or PTPN22 or DUSP5 or DUSP6 or SSH2 or PTPRF or DUSP10 or ACP1 or PTPN7 or DUSP11 or PTPRG or PTPRJ or DUSP15 or PTPRO or PTPN14 or PTPRK or PTPRR or PTPRD or PTPRN2 or DUSP2 or PTPDC1 or EYA3 or CDC25C or DUSP23 or DUSP19 or PTPN13 or CDC25A or DUSP7 or DUSP18 or PTPN9 or FRMPD2 or SSH3 or PTPRM or PTPN2 or PTPN11 or PTP4A2 or PTP4A3 or DUSP8 or DUSP28 or DUSP29 or DUSP21 or PTPRT or PTPN1 or STYXL2 or CHMP4A or TPTE or DUSP14. KEGG R02585; MetaNetX MNXR107596.

Genes: ERBB2, EGFR, MAP2K2, MAP2K1, PTK2B, EPHA1, LCK, FLT4, KDR, FGR, MATK, DYRK4, BTK, FYN, CLK1, INSRR, MUSK, MAP2K3, EPHA3, ROS1, STYK1, TNK2, LTK, ERBB3, MAP2K4, TIE1, FGFR2, FGFR3, TESK2, EPHA8, TXK, MAP2K7, FGFR1, EPHA6, TYRO3, JAK2, ABL1, PTK6, HCK, BMX, FLT1, CSK, DYRK1B, TYK2, JAK3, MET, EPHB6, TESK1, MAP2K6, FRK, PTK7, TTK, CLK4, ITK, PDGFRB, ZAP70, EPHA4, TEK, FLT3, SRMS, DYRK2, EPHB2, PDGFRA, EPHA7, TEC, BLK, MAP2K5, IGF1R, NTRK3, LMTK3, EPHA2, ABL2, DYRK3, EPHA5, NTRK2, FER, MERTK, EPHB1, KIT, DYRK1A, FGFR4, JAK1, DDR2, RYK, MST1R, LMTK2, SYK, RET, AXL, SPRYD3, PBK, ROR2, PTK2, ALK, INSR, PEAK1, TNK1, YES1, CLK2, ERBB4, CLK3, FES, CSF1R, EPHB3, EPHA10, ROR1, EPHB4, SRC, NTRK1, DDR1, INSL3, LYN, PRAG1, PTPRN, PTPRU, EYA2, PTPN3, PTPN21, PTPN18, PTPN23, CDC14A, DUSP13B, PTPRH, PTPRC, CDC14B, DUSP12, SSH1, PTPN4, MTMR3, CDKN3, CDC25B, EYA1, PTPRS, PTPRZ1, DUSP3, PTPMT1, PTPN5, DUSP16, PTPN6, PTP4A1, EYA4, EPM2A, DUSP22, DNAJC6, DUSP1, DUSP4, PTPRB, PTPN12, STYXL1, DUSP9, PTPRE, PTPRA, DUSP26, PTPN22, DUSP5, DUSP6, SSH2, PTPRF, DUSP10, ACP1, PTPN7, DUSP11, PTPRG, PTPRJ, DUSP15, PTPRO, PTPN14, PTPRK, PTPRR, PTPRD, PTPRN2, DUSP2, PTPDC1, EYA3, CDC25C, DUSP23, DUSP19, PTPN13, CDC25A, DUSP7, DUSP18, PTPN9, FRMPD2, SSH3, PTPRM, PTPN2, PTPN11, PTP4A2, PTP4A3, DUSP8, DUSP28, DUSP29, DUSP21, PTPRT, PTPN1, STYXL2, CHMP4A, TPTE, DUSP14, PADI2, PADI3, PADI1, PADI4, PADI6, ADPRH

Subsystem: Protein modification